glycolate and glyoxylate degradation I in an organism or community that the file does not name
Subsystem of output (mishakula-group/BioEMMA_article), a genome-scale metabolic model of an organism or community that the file does not name. It holds 6 reactions and 10 genes.

1. Glycolate oxidase, EC 1.1.99.14
   Glycolate + Ubiquinone-8 → Glyoxalate + Ubiquinol-8  (cytosol)
   Genes: BJKHBEAE_02435 and BJKHBEAE_02436 and BJKHBEAE_02437

2. glyoxylate carboxy-lyase (dimerizing; tartronate-semialdehyde-forming), EC 4.1.1.47
   H+ + 2 Glyoxalate → CO2 + Tartronate semialdehyde  (cytosol)
   Genes: BJKHBEAE_01571 or BJKHBEAE_02105 or BJKHBEAE_03840

3. (R)-Glycerate:NAD+ oxidoreductase, EC 1.1.1.60
   H+ + Tartronate semialdehyde + NADH → NAD + Glycerate  (cytosol)
   Genes: BJKHBEAE_01928 or BJKHBEAE_03838

4. ATP:(R)-glycerate 2-phosphotransferase, EC 2.7.1.165
   ATP + Glycerate → H+ + ADP + 2-Phospho-D-glycerate  (cytosol)
   Genes: BJKHBEAE_01927 or BJKHBEAE_03834

5. (R)-Glycerate:NADP+ oxidoreductase, EC 1.1.1.60
   H+ + Tartronate semialdehyde + NADPH → NADP + Glycerate  (cytosol)
   Genes: BJKHBEAE_01928 or BJKHBEAE_03838

6. Glycolate:(FAD) 2-oxidoreductase, EC 1.1.99.14
   H+ + FAD + Glycolate → Glyoxalate + FADH2  (cytosol)
   Genes: BJKHBEAE_02435 and BJKHBEAE_02436 and BJKHBEAE_02437